SRR9274990.asm1 (Gibbons-Lab/2021_microbiome_course_data): Central Metabolism
Organism: an organism or community that the file does not name
3 reactions and 3 genes.
The model file names no subsystems; reactions are grouped by the subsystem or pathway that their identifiers have in BiGG, VMH, KEGG or MetaCyc, so a group may be only a fragment of its pathway.

- 3-Hydroxypropanal + H+ + NADH ⇌ 1,3-Propanediol + NAD+ in the cytosol. 1,3-propanediol dehydrogenase (EC 1.1.1.202), encoded by k141_11_32.
- 2 H+ [periplasm] + Menaquinone 8 [cytosol] + Succinate [cytosol] → Fumarate [cytosol] + 2 H+ [cytosol] + Menaquinol 8 [cytosol]. Fumarate reductase / succinate dehydrogenase (irreversible) (periplasmic, membrane potential dissipating), encoded by k141_36_27.
- ATP + Phosphate + Pyruvate → AMP + H+ + Phosphoenolpyruvate + Diphosphate in the cytosol. Pyruvate,phosphate dikinase. (EC 2.7.9.1), encoded by k141_19_49.

Genes: k141_11_32, k141_36_27, k141_19_49